Organism: Saccharomyces cerevisiae S288C
Source: YMDB

Proteins
Probable 1-acyl-sn-glycerol-3-phosphate acyltransferase (SLC1, YDL052C, P33333); Glycerol-3-phosphate O-acyltransferase 1 (GPT1, YBL011W, P32784); Glycerol-3-phosphate O-acyltransferase 2 (GPT2, YKR067W, P36148); Lysophospholipid acyltransferase (ALE1, YOR175C, Q08548); CDP-diacylglycerol--glycerol-3-phosphate 3-phosphatidyltransferase (PGS1, YCL004W, P25578); Phosphatidate cytidylyltransferase (CDS1, YBR029C, P38221); Cardiolipin synthase (CRD1, YDL142C, Q07560); Lipase 5 (TGL5, YOR081C, Q12043); Lipase 4 (TGL4, YKR089C, P36165); Phosphatidylglycerophosphatase GEP4, mitochondrial (GEP4, YHR100C, P38812); Taz1p (N1NWI7); Cld1p (N1P9W4); Mitochondrial distribution and morphology protein 35 (MDM35, YKL053C-A, O60200); Mitochondrial distribution and morphology protein 10 (MDM10, YAL010C, P18409); Maintenance of mitochondrial morphology protein 1 (MMM1, YLL006W, P41800); Mitochondrial distribution and morphology protein 34 (MDM34, YGL219C, P53083); Phosphatidate cytidylyltransferase, mitochondrial (TAM41, YGR046W, P53230); Protein UPS1, mitochondrial (UPS1, YLR193C, Q05776); Lysophosphatidic acid:oleoyl-CoA acyltransferase 1 (LOA1, YPR139C, Q06508); Mitochondrial distribution and morphology protein 12 (MDM12, YOL009C, Q92328)

Metabolites
Coenzyme A; Glycerol 3-phosphate; Pyrophosphate; LPA(16:0/0:0); Cytidine triphosphate; Palmityl-CoA; Dihydroxyacetone phosphate; Cytidine monophosphate; NADPH; NADP; hexadec-2-enoyl-CoA; palmitoyl-CoA; hydron; water; phosphate; PA(16:0/16:1(9Z)); CL(14:1(11Z)/14:1(11Z)/14:1(11Z)/20:1(13Z)); 1-MLCL(0:0/16:0/16:0/16:0); 2-MLCL(16:0/16:0/16:0/0:0); CDP-DG(14:1(11Z)/14:1(11Z)); CDP-DG(14:1(11Z)/20:1(13Z)); PA(14:1(11Z)/14:1(11Z)); PGP(16:0/16:0); PG(16:0/16:0); Glycerone phosphate

Reactions of these enzymes among the pathway's metabolites
1. PA(14:1(11Z)/14:1(11Z)) + Hydrogen Ion + Cytidine triphosphate => Pyrophosphate + CDP-DG(14:1(11Z)/14:1(11Z)); enzyme: Phosphatidate cytidylyltransferase (CDS1), Phosphatidate cytidylyltransferase, mitochondrial (TAM41)
2. CDP-DG(14:1(11Z)/14:1(11Z)) + Glycerol 3-phosphate => PGP(16:0/16:0) + Hydrogen Ion + Cytidine monophosphate; enzyme: CDP-diacylglycerol--glycerol-3-phosphate 3-phosphatidyltransferase (PGS1)
3. PGP(16:0/16:0) + water => phosphate + PG(16:0/16:0); enzyme: Phosphatidylglycerophosphatase GEP4, mitochondrial (GEP4)
4. PG(16:0/16:0) + CDP-DG(14:1(11Z)/20:1(13Z)) => Cytidine monophosphate + Hydrogen Ion + CL(14:1(11Z)/14:1(11Z)/14:1(11Z)/20:1(13Z)); enzyme: Cardiolipin synthase (CRD1)
5. CL(14:1(11Z)/14:1(11Z)/14:1(11Z)/20:1(13Z)) => 1-MLCL(0:0/16:0/16:0/16:0); enzyme: Cld1p (N1P9W4)
6. 2-MLCL(16:0/16:0/16:0/0:0) => CL(14:1(11Z)/14:1(11Z)/14:1(11Z)/20:1(13Z)); enzyme: Taz1p (N1NWI7)

Pathway: Cardiolipin Biosynthesis CL(14:1(11Z)/14:1(11Z)/14:1(11Z)/20:1(13Z)) (PW009328)